One subsystem of bin40.mdl (vicru93/Community-scale-metabolic-modelling-in-AD), a genome-scale metabolic model of an organism or community that the file does not name: 7 reactions and 14 genes.
The model file names no subsystems; reactions are grouped by the subsystem or pathway that their identifiers have in BiGG, VMH, KEGG or MetaCyc, so a group may be only a fragment of its pathway.

1. 2-Deoxy-D-ribose 1-phosphate 1,5-phosphomutase, EC 5.4.2.7
   deoxyribose-1-phosphate <-> deoxyribose-5-phosphate  (cytosol)
   Genes: bin40.fa_assembly.RAST.CDS.734 and bin40.fa_assembly.RAST.CDS.734_mRNA
   KEGG R02749; MetaNetX MNXR141960, MNXR138715

2. 2-deoxy-D-ribose-5-phosphate acetaldehyde-lyase (D-glyceraldehyde-3-phosphate-forming), EC 4.1.2.4
   deoxyribose-5-phosphate <-> Acetaldehyde + Glyceraldehyde3-phosphate  (cytosol)
   Genes: bin40.fa_assembly.RAST.CDS.1058_mRNA and bin40.fa_assembly.RAST.CDS.1058
   KEGG R01066; MetaNetX MNXR97787, MNXR141859

3. Sedoheptulose-7-phosphate:D-glyceraldehyde-3-phosphate glycolaldehyde transferase, EC 2.2.1.1
   Glyceraldehyde3-phosphate + Sedoheptulose7-phosphate <-> ribose-5-phosphate + D-Xylulose5-phosphate  (cytosol)
   Genes: (bin40.fa_assembly.RAST.CDS.703_mRNA and bin40.fa_assembly.RAST.CDS.703) or (bin40.fa_assembly.RAST.CDS.702 and bin40.fa_assembly.RAST.CDS.702_mRNA)
   Rhea 10511; KEGG R01641; MetaNetX MNXR107105

4. D-ribose-5-phosphate aldose-ketose-isomerase, EC 5.3.1.6
   ribose-5-phosphate <-> D-Ribulose5-phosphate  (cytosol)
   Genes: bin40.fa_assembly.RAST.CDS.1378 and bin40.fa_assembly.RAST.CDS.1378_mRNA
   Rhea 14660; KEGG R01056; MetaNetX MNXR106809

5. D-Ribulose-5-phosphate 3-epimerase, EC 5.1.3.1
   D-Ribulose5-phosphate <-> D-Xylulose5-phosphate  (cytosol)
   Genes: bin40.fa_assembly.RAST.CDS.1084 and bin40.fa_assembly.RAST.CDS.1084_mRNA
   Rhea 13680; KEGG R01529; MetaNetX MNXR104083

6. ATP:D-ribose-5-phosphate diphosphotransferase, EC 2.7.6.1
   ATP + ribose-5-phosphate <-> AMP + H+ + PRPP  (cytosol)
   Genes: bin40.fa_assembly.RAST.CDS.1520 and bin40.fa_assembly.RAST.CDS.1520_mRNA
   Rhea 15612; KEGG R01049; MetaNetX MNXR106802

7. D-Ribose 1,5-phosphomutase, EC 5.4.2.2, 5.4.2.7
   Ribose 1-phosphate <-> ribose-5-phosphate  (cytosol)
   Genes: bin40.fa_assembly.RAST.CDS.734 and bin40.fa_assembly.RAST.CDS.734_mRNA
   Rhea 18796; KEGG R01057; MetaNetX MNXR106810

Genes: bin40.fa_assembly.RAST.CDS.1378, bin40.fa_assembly.RAST.CDS.1378_mRNA, bin40.fa_assembly.RAST.CDS.1084, bin40.fa_assembly.RAST.CDS.1084_mRNA, bin40.fa_assembly.RAST.CDS.734, bin40.fa_assembly.RAST.CDS.734_mRNA, bin40.fa_assembly.RAST.CDS.1058_mRNA, bin40.fa_assembly.RAST.CDS.1058, bin40.fa_assembly.RAST.CDS.1520, bin40.fa_assembly.RAST.CDS.1520_mRNA, bin40.fa_assembly.RAST.CDS.703_mRNA, bin40.fa_assembly.RAST.CDS.703, bin40.fa_assembly.RAST.CDS.702, bin40.fa_assembly.RAST.CDS.702_mRNA

Subsystem: Pentose phosphate pathway